One subsystem of Phenylobacterium-zucineum (paromita98/RECONSTRUCTION-OF-GENOME-SCALE-METABOLIC-MODEL), a genome-scale metabolic model of Phenylobacterium zucineum: 7 reactions and 4 genes.

1. Retinyl-palmitate palmitohydrolase, EC 3.1.1.1
   H2O + Retinol palmitate ⇌ H+ + Palmitate + Retinol  (cytosol)
   Genes: NC_011144_1_1052431_1053885 or NC_011144_1_2800436_2801896 or NC_011144_1_3702654_3701326 or NC_011144_1_724861_726276

2. cocaine benzoylhydrolase, EC 3.1.1.1
   H2O + Cocaine ⇌ H+ + Benzoate + Methyl ecgonine  (cytosol)
   Genes: NC_011144_1_1052431_1053885 or NC_011144_1_2800436_2801896 or NC_011144_1_3702654_3701326 or NC_011144_1_724861_726276

3. Lidocaine amidohydrolase, EC 3.1.1.1
   H2O + Lidocaine ⇌ H+ + 2,6-DMA + N,N-Diethylglycine  (cytosol)
   Genes: NC_011144_1_1052431_1053885 or NC_011144_1_2800436_2801896 or NC_011144_1_3702654_3701326 or NC_011144_1_724861_726276

4. Monoethylglycinexylidide amidohydrolase, EC 3.1.1.1
   H2O + Monoethylglycinexylidide ⇌ H+ + 2,6-DMA + N-Ethylglycine  (cytosol)
   Genes: NC_011144_1_1052431_1053885 or NC_011144_1_2800436_2801896 or NC_011144_1_3702654_3701326 or NC_011144_1_724861_726276

5. capecitabine hydrolase, EC 3.1.1.1
   H2O + Capecitabine → CO2 + 5'-Deoxy-5-fluorocytidine + 1-Pentanol  (cytosol)
   Genes: NC_011144_1_1052431_1053885 or NC_011144_1_2800436_2801896 or NC_011144_1_3702654_3701326 or NC_011144_1_724861_726276

6. rxn12028, EC 3.1.1.1
   H2O + Irinotecan ⇌ H+ + SN-38 + 1,4'-Bipiperidine-1'-carboxylic acid  (cytosol)
   Genes: NC_011144_1_1052431_1053885 or NC_011144_1_2800436_2801896 or NC_011144_1_3702654_3701326 or NC_011144_1_724861_726276

7. rxn12030, EC 3.1.1.1
   H2O + NPC ⇌ H+ + SN-38 + 4-Amino-1-piperidinecarboxylic acid  (cytosol)
   Genes: NC_011144_1_1052431_1053885 or NC_011144_1_2800436_2801896 or NC_011144_1_3702654_3701326 or NC_011144_1_724861_726276

Genes: NC_011144_1_1052431_1053885, NC_011144_1_2800436_2801896, NC_011144_1_3702654_3701326, NC_011144_1_724861_726276

Subsystem: methylsalicylate degradation